Aminosugar Metabolism in Mus musculus
Subsystem of iSS1393 (opencobra/cobratoolbox), a genome-scale metabolic model of Mus musculus. It holds 24 reactions and 23 genes.

- ATP(4-) + N-Acetyl-D-galactosamine -> ADP + H+ + N-Acetyl-D-galactosamine 1-phosphate in the cytosol. N-acetylgalactosamine kinase (EC 2.7.1.157, 2.7.1.162), no gene assigned.
- H+ + N-Acetyl-D-galactosamine 1-phosphate + UTP -> Diphosphate + UDP-N-acetyl-D-galactosamine in the cytosol. UDP-N-acetylgalactosamine diphosphorylase (EC 2.7.7.83), no gene assigned.
- UDP-N-acetyl-D-glucosamine <-> UDP-N-acetyl-D-galactosamine in the cytosol. UDP-N-acetylglucosamine 4-epimerase (EC 5.1.3.2, 5.1.3.7), encoded by Gale or Gale.
- N-Acetyl-D-galactosamine + ITP -> H+ + N-Acetyl-D-galactosamine 1-phosphate + IDP in the cytosol. N-acetylgalactosamine kinase (ITP), no gene assigned.
- H2O + Phosphoenolpyruvate + D-Mannose 6-phosphate -> phosphate + 2-keto-3-deoxy-D-glycero-D-galactononic acid 9-phosphate in the cytosol. N-Acetylneuraminate 9-phosphate pyruvate-lyase (pyruvate-phosphorylating), encoded by Nans.
- H2O + 2-keto-3-deoxy-D-glycero-D-galactononic acid 9-phosphate -> phosphate + 2-keto-3-deoxy-D-glycero-D-galactononic acid in the cytosol. 2-keto-3deoxy-D-glycero-D-galactononic acid phosphohydrolase, no gene assigned.
- 2 H2O + chitin -> 3 N-Acetyl-D-glucosamine in the cytosol. chitinase, encoded by Chia1 or Chit1 or Mansc1.
- N-Acetyl-D-glucosamine <-> N-Acetyl-D-mannosamine in the cytosol. N-acetylglucosamine 2-epimerase (EC 5.1.3.8), encoded by Renbp.
- N-Acetylneuraminate <-> pyruvate + N-Acetyl-D-mannosamine in the cytosol. N-Acetylneuraminate lyase (reversible), no gene assigned.
- ATP(4-) + N-Acetyl-D-mannosamine -> ADP + H+ + N-Acetyl-D-mannosamine 6-phosphate in the cytosol. N-acetyl-D-mannosamine kinase (EC 2.7.1.60), encoded by Gne or Nagk.
- H2O + N-Acetyl-D-mannosamine 6-phosphate + Phosphoenolpyruvate -> phosphate + N-Acetylneuraminate 9-phosphate in the cytosol. N-Acetylneuraminate 9-phosphate pyruvate-lyase (pyruvate-phosphorylating) (EC 2.5.1.57), encoded by Nans.
- H2O + N-Acetylneuraminate 9-phosphate -> phosphate + N-Acetylneuraminate in the cytosol. N-Acetylneuraminate 9-phosphate phosphohydrolase (EC 3.1.3.29), no gene assigned.
- N-Acetylneuraminate + CTP -> Diphosphate + CMP-N-acetyl-beta-neuraminate(2-) in the cytosol. CMP sialic acid synthase, encoded by Cmas.
- ATP(4-) + N-Acetyl-D-glucosamine -> ADP + H+ + N-Acetyl-D-glucosamine 6-phosphate in the cytosol. N-acetylglucosamine kinase (EC 2.7.1.59), encoded by Nagk.
- N-Acetyl-D-glucosamine 6-phosphate <-> N-Acetyl-D-glucosamine 1-phosphate in the cytosol. phosphoacetylglucosamine mutase (EC 5.4.2.3), encoded by Pgm3.
- H+ + N-Acetyl-D-glucosamine 1-phosphate + UTP -> Diphosphate + UDP-N-acetyl-D-glucosamine in the cytosol. UDP-N-acetylglucosamine diphosphorylase (EC 2.7.7.23), encoded by Uap1l1 or Uap1.
- H2O + UDP-N-acetyl-D-glucosamine -> H+ + UDP + N-Acetyl-D-mannosamine in the cytosol. UDP-N-acetyl-D-glucosamine 2-epimerase (Hydrolysis), encoded by Gne.
- H2O + N-Acetyl-D-glucosamine 6-phosphate -> D-Glucosamine 6-phosphate + Acetate in the cytosol. N-acetylglucosamine-6-phosphate deacetylase (EC 3.5.1.25), encoded by Amdhd2.
- Acetyl-CoA + D-Glucosamine 6-phosphate -> H+ + CoA + N-Acetyl-D-glucosamine 6-phosphate in the cytosol. N-acetylglucosamine-6-phosphate synthase, encoded by Gnpnat1.
- H2O + D-Glucosamine 6-phosphate -> Ammonium + D-Fructose 6-phosphate in the cytosol. glucosamine-6-phosphate deaminase (EC 3.5.99.6), encoded by Gnpda2 or Gnpda1.
- L-Glutamine + D-Fructose 6-phosphate -> L-Glutamate + D-Glucosamine 6-phosphate in the cytosol. glutamine-fructose-6-phosphate transaminase (EC 2.6.1.16), encoded by Gfpt2 or Gfpt1.
- 2 H2O + chitin -> 3 N-Acetyl-D-glucosamine in the extracellular space. chitinase, extracellular, encoded by Chia1.
- N-Acetylneuraminate + CTP -> CMP-N-acetyl-beta-neuraminate(2-) + Diphosphate in the nucleus. CMP sialic acid synthase, nuclear (EC 2.7.7.43), encoded by Cmas.
- ATP(4-) + D-Glucosamine -> ADP + H+ + D-Glucosamine 6-phosphate in the cytosol. hexokinase (D-glucosamine:ATP) (EC 2.7.1.1, 2.7.1.8), encoded by Hk1 or Hk3 or Gck or Hk1 or Hk2 or Hk1 or Gck or Gck or Hk1 or Hkdc1 or Hk1.